Pathway: Chloroalkane and chloroalkene degradation - Herbaspirillum seropedicae Z67
KEGG pathway hsz00625
Organism: Herbaspirillum seropedicae Z67 (Prokaryotes > Bacteria > Betaproteobacteria > Herbaspirillum)
Derived from the reference map by orthology, which does not show that the pathway is active here.
Class: Metabolism > Xenobiotics biodegradation and metabolism

[Reactions]
- Chloroacetaldehyde => Chloroacetic acid. Chloroacetaldehyde + NAD+ + H2O <=> Chloroacetic acid + NADH + H+ (R05286, EC 1.2.1.3). Catalysed by aldehyde dehydrogenase (NAD+): ACP92_05115, ACP92_11250, ACP92_04810, ACP92_05705.
- Chloroacetic acid => Glycolate. Chloroacetic acid + H2O <=> Glycolate + Hydrochloric acid (R05287, EC 3.8.1.2). Catalysed by 2-haloacid dehalogenase: ACP92_05660, ACP92_23210.
- trans-3-Chloro-2-propene-1-ol => trans-3-Chloroallyl aldehyde. trans-3-Chloro-2-propene-1-ol + NAD+ <=> trans-3-Chloroallyl aldehyde + NADH + H+ (R05233, EC 1.1.1.1). Catalysed by S-(hydroxymethyl)glutathione dehydrogenase / alcohol dehydrogenase: ACP92_13600; alcohol dehydrogenase, propanol-preferring: ACP92_04830.
- trans-3-Chloroallyl aldehyde => trans-3-Chloroacrylic acid. trans-3-Chloroallyl aldehyde + H2O <=> trans-3-Chloroacrylic acid + 2 H+ (R05237, EC 1.2.1.3). Catalysed by aldehyde dehydrogenase (NAD+): ACP92_05115, ACP92_11250, ACP92_04810, ACP92_05705.
- cis-3-Chloro-2-propene-1-ol => cis-3-Chloroallyl aldehyde. cis-3-Chloro-2-propene-1-ol + NAD+ <=> cis-3-Chloroallyl aldehyde + NADH + H+ (R05234, EC 1.1.1.1). Catalysed by S-(hydroxymethyl)glutathione dehydrogenase / alcohol dehydrogenase: ACP92_13600; alcohol dehydrogenase, propanol-preferring: ACP92_04830.
- cis-3-Chloroallyl aldehyde => cis-3-Chloroacrylic acid. cis-3-Chloroallyl aldehyde + H2O <=> cis-3-Chloroacrylic acid + 2 H+ (R05238, EC 1.2.1.3). Catalysed by aldehyde dehydrogenase (NAD+): ACP92_05115, ACP92_11250, ACP92_04810, ACP92_05705.
- Acetylene => Ethylene. Acetylene + Reduced ferredoxin + 2 H+ + ATP + H2O <=> Ethylene + Oxidized ferredoxin + ADP + Orthophosphate (R05496, EC 1.18.6.1). Catalysed by nitrogenase molybdenum-iron protein alpha chain: ACP92_14280; nitrogenase iron protein NifH: nifH (ACP92_14285); nitrogenase molybdenum-iron protein beta chain: ACP92_14275.
